Gut microbiome atlas model msp_0681: Reactions with no subsystem (part 2 of 2)
Organism: Prevotella sp. CAG:617 (metagenomic species pangenome msp_0681)
440 reactions.

220. ATP:adenylylsulfate 3'-phosphotransferase, EC 2.7.1.25
   ATP + Adenylylselenate <=> ADP + H+ + 3'-Phosphoadenylylselenate  (cytosol)

221. Se-Adenosylselenohomocysteine hydrolase, EC 3.3.1.1
   H2O + Se-Adenosylselenohomocysteine <=> Adenosine + Selenohomocysteine  (cytosol)

222. Bilirubin beta-diglucuronide glucuronosohydrolase, EC 3.2.1.31
   2 H2O + 4 H+ + Bilirubin-bisglucuronoside => 2 Glucuronate + D-Urobilinogen  (cytosol)

223. Bilirubin beta-diglucuronide glucuronosohydrolase, EC 1.-.-.-, 3.2.1.31
   2 H2O + 6 H+ + Bilirubin-bisglucuronoside + Donor <=> 2 Glucuronate + D-Urobilinogen + Oxidized donor  (cytosol)

224. Undecaprenyl-diphospho-N-acetylmuramoyl-(N-acetylglucosamine)-, EC 6.3.1.2
   ATP + NH3 + Undecaprenyl-diphospho-N-acetylmuramoyl--N-acetylglucosamine-L-ala-D-glu-meso-2-6-diaminopimeloyl-D-ala-D-ala => ADP + Phosphate + H+ + Undecaprenyl-diphospho-N-acetylmuramoyl-(N-acetylglucosamine)-L-alanyl-D-glutaminyl-meso-2,6-diaminopimeloyl-D-alanyl-D-alanine  (cytosol)

225. Gal-beta1->3GalNAc-beta1->4Gal-beta1->4Glc-beta1->1'Cer, EC 3.2.1.23
   H2O + GA1 => Galactose + GA2  (cytosol)

226. beta-D-Galactosyl-1,4-beta-D-glucosylceramide, EC 3.2.1.52
   H2O + GA2 => N-Acetyl-D-chondrosamine + LacCer  (cytosol)

227. Acylneuraminyl hydrolase, EC 3.2.1.18
   H2O + GQ1 => Neu5Ac + GT1b  (cytosol)

228. rxn03467, EC 3.2.1.18
   H2O + GT1b => Neu5Ac + GD1b  (cytosol)

229. rxn03548, EC 1.1.1.1
   trans-3-Chloro-2-propene-1-ol => 2 H+ + 3-Chloroallyl aldehyde  (cytosol)

230. rxn03549, EC 1.1.1.1
   cis-3-Chloro-2-propene-1-ol => 2 H+ + 3-Chloroallyl aldehyde  (cytosol)

231. trans-hexaprenyltranstransferase, EC 2.5.1.30
   Isopentenyldiphosphate + all-trans-Hexaprenyl diphosphate => PPi + all-trans-Heptaprenyl diphosphate  (cytosol)

232. rxn12008, EC 2.5.1.-
   Isopentenyldiphosphate + all-trans-Heptaprenyl diphosphate => PPi + Farnesylfarnesylgeraniol  (cytosol)

233. (E)-octaprenyl-diphosphate:isopentenyl-diphosphate, EC 2.5.1.11
   Isopentenyldiphosphate + Farnesylfarnesylgeraniol => PPi + Solanesyl diphosphate  (cytosol)

234. (E)-nonaprenyl-diphosphate:isopentenyl-diphosphatenonaprenyltranstransferase, EC 2.5.1.-
   Isopentenyldiphosphate + Solanesyl diphosphate => PPi + all trans Decaprenyl diphosphate  (cytosol)

235. di-trans,poly-cis-decaprenyl-diphosphate:isopentenyl-diphosphate, EC 2.5.1.31
   Isopentenyldiphosphate + all trans Decaprenyl diphosphate => PPi + Bactoprenyl diphosphate  (cytosol)

236. murein polymerizing transglycosylase 2 (three linked units)
   Undecaprenyl-diphospho-N-acetylmuramoyl--N-acetylglucosamine-L-ala-D-glu-meso-2-6-diaminopimeloyl-D-ala-D-ala + two linked disacharide pentapeptide murein units (uncrosslinked, middle of chain) <=> Bactoprenyl diphosphate + three linked disacharide pentapeptide murein units (uncrosslinked, middle of chain)  (cytosol)

237. murein crosslinking transpeptidase 1A:(A2pm->D-ala) (periplasm)
   three linked disacharide pentapeptide murein units (uncrosslinked, middle of chain) <=> 2 D-Alanine + three disacharide linked murein units (pentapeptide crosslinked tetrapeptide (A2pm->D-ala) tetrapeptide corsslinked tetrapeptide (A2pm->D-ala)) (middle of chain)  (cytosol)

238. murein D,D-carboxypeptidase (murein5px4p) (periplasm), EC 3.4.16.4
   H2O + two disacharide linked murein units, pentapeptide crosslinked tetrapeptide (A2pm->D-ala) (middle of chain) <=> D-Alanine + two disacharide linked murein units, tetrapeptide corsslinked tetrapeptide (A2pm->D-ala) (middle of chain)  (cytosol)

239. murein D,D-carboxypeptidase (murein5px4px4p) (periplasm), EC 3.4.16.4
   H2O + three disacharide linked murein units (pentapeptide crosslinked tetrapeptide (A2pm->D-ala) tetrapeptide corsslinked tetrapeptide (A2pm->D-ala)) (middle of chain) <=> D-Alanine + three disacharide linked murein units (tetrapeptide crosslinked tetrapeptide (A2pm->D-ala) & tetrapeptide corsslinked tetrapeptide (A2pm->D-ala)) (middle of chain)  (cytosol)

240. murein D,D-carboxypeptidase (murein5p5p) (periplasm), EC 3.4.16.4
   H2O + two linked disacharide pentapeptide murein units (uncrosslinked, middle of chain) <=> D-Alanine + two linked disacharide pentapeptide and tetrapeptide murein units (uncrosslinked, middle of chain)  (cytosol)

241. murein D,D-carboxypeptidase (murein5p4p) (periplasm), EC 3.4.16.4
   H2O + two linked disacharide pentapeptide and tetrapeptide murein units (uncrosslinked, middle of chain) <=> D-Alanine + two linked disacharide tetrapeptide murein units (uncrosslinked, middle of chain)  (cytosol)

242. murein D,D-carboxypeptidase (murein5p3p) (periplasm), EC 3.4.16.4
   H2O + two linked disacharide pentapeptide and tripeptide murein units (uncrosslinked, middle of chain) <=> D-Alanine + two linked disacharide tetrapeptide and tripeptide murein units (uncrosslinked, middle of chain)  (cytosol)

243. murein L,D-carboxypeptidase (murein4p4p) (periplasm), EC 3.4.17.13
   H2O + two linked disacharide tetrapeptide murein units (uncrosslinked, middle of chain) <=> D-Alanine + two linked disacharide tetrapeptide and tripeptide murein units (uncrosslinked, middle of chain)  (cytosol)

244. murein L,D-carboxypeptidase (murein4p3p) (periplasm), EC 3.4.17.13
   H2O + two linked disacharide tetrapeptide and tripeptide murein units (uncrosslinked, middle of chain) <=> D-Alanine + two linked disacharide tripeptide murein units (uncrosslinked, middle of chain)  (cytosol)

245. murein D,D-endopeptidase (murein5px4p) (periplasm)
   H2O + two disacharide linked murein units, pentapeptide crosslinked tetrapeptide (A2pm->D-ala) (middle of chain) <=> two linked disacharide pentapeptide and tetrapeptide murein units (uncrosslinked, middle of chain)  (cytosol)

246. UDPMurAc(oyl-L-Ala-D-gamma-Glu-L-Lys-D-Ala-D-Ala):undecaprenyl-, EC 2.7.8.13
   Undecaprenylphosphate + UDP-N-acetylmuramoyl-L-alanyl-D-glutamyl-L-lysyl-D-alanyl-D-alanine <=> UMP + N-acetylmuramoyl-L-alanyl-D-glutamyl-L-lysyl-D-alanyl-D-alanine-diphosphoundecaprenol  (cytosol)

247. UDP-N-acetylglucosamine-N-acetylmuramyl-(pentapeptide)pyrophosphoryl-undecaprenol N-acetylglucosamine transferase, EC 2.4.1.227
   UDP-N-acetylglucosamine + N-acetylmuramoyl-L-alanyl-D-glutamyl-L-lysyl-D-alanyl-D-alanine-diphosphoundecaprenol <=> UDP + Undecaprenyl-diphospho-N-acetylmuramoyl-(N-acetylglucosamine)-L-alanyl-D-glutamyl-L-lysyl-D-alanyl-D-alanine  (cytosol)

248. Undecaprenyl-diphospho-N-acetylmuramoyl-(N-acetylglucosamine)-, EC 6.3.1.2
   ATP + NH3 + Undecaprenyl-diphospho-N-acetylmuramoyl-(N-acetylglucosamine)-L-alanyl-D-glutamyl-L-lysyl-D-alanyl-D-alanine => ADP + Phosphate + H+ + Undecaprenyl-diphospho-N-acetylmuramoyl-(N-acetylglucosamine)-L-alanyl-D-glutaminyl-L-lysyl-D-alanyl-D-alanine  (cytosol)

249. nitric oxide, NAD(P)H2:oxygen oxidoreductase, EC 1.14.12.17
   NADH + 2 O2 + 2 NO => NAD + H+ + 2 Nitrate  (cytosol)

250. nitric oxide, NADPH2:oxygen oxidoreductase, EC 1.14.12.17
   NADPH + 2 O2 + 2 NO => NADP + H+ + 2 Nitrate  (cytosol)

251. rxn04866, EC 1.1.1.271
   NADPH + H+ + GDP-4-keto-6-L-deoxygalactose => NADP + GDP-L-fucose  (cytosol)

252. CoA:NADP+ oxidoreductase, EC 1.8.1.14
   NADPH + H+ + CoA-disulfide => NADP + 2 CoA  (cytosol)

253. 5'-ribonucleotide phosphohydrolase, EC 3.1.3.5
   H2O + 5'-Ribonucleotide => Phosphate + H+ + Ribonucleoside  (cytosol)

254. FACOAL140(ISO), EC 6.2.1.3
   ATP + CoA + H+ + fa1 => PPi + AMP + fa1coa  (cytosol)

255. FACOAL150(anteiso), EC 6.2.1.3
   ATP + CoA + H+ + fa4 => PPi + AMP + fa4coa  (cytosol)

256. FACOAL150(ISO), EC 6.2.1.3
   ATP + CoA + H+ + fa3 => PPi + AMP + fa3coa  (cytosol)

257. FACOAL160(ISO), EC 6.2.1.3
   ATP + CoA + H+ + fa6 => PPi + AMP + fa6coa  (cytosol)

258. FACOAL170(anteiso), EC 6.2.1.3
   ATP + CoA + H+ + fa12 => PPi + AMP + fa12coa  (cytosol)

259. FACOAL170(ISO), EC 6.2.1.3
   ATP + CoA + H+ + fa11 => PPi + AMP + fa11coa  (cytosol)

260. cysteine synthase (Thiosulfate), EC 4.2.99.8, 2.5.1.47, 2.5.1.49
   H2S2O3 + O-Acetyl-L-serine + trdrd => Acetate + Sulfite + L-Cysteine + trdox  (cytosol)

261. rxn05778, EC 1.4.1.1, 1.4.1.2, 1.4.1.3, 1.4.1.4, 1.4.1.5, 1.4.1.7, 1.4.1.8, 1.4.1.9, 1.4.1.10, 1.4.1.12, 1.4.1.15, 1.4.1.19, 1.4.1.20
   NADH + NH3 + 2-Oxo acid => H2O + NAD + alpha-Amino acid  (cytosol)

262. rxn05779, EC 1.4.1.1, 1.4.1.2, 1.4.1.3, 1.4.1.4, 1.4.1.5, 1.4.1.7, 1.4.1.8, 1.4.1.9, 1.4.1.10, 1.4.1.12, 1.4.1.15, 1.4.1.19, 1.4.1.20
   NADPH + NH3 + 2-Oxo acid => H2O + NADP + alpha-Amino acid  (cytosol)

263. 3-Acylpyruvate acylhydrolase, EC 3.7.1.5
   H2O + 3-Acylpyruvate => Pyruvate + Carboxylic acid + H+  (cytosol)

264. Secondary_alcohol:NAD+ oxidoreductase, EC 1.1.1.1
   NADH + H+ + Ketone => NAD + Secondary alcohol  (cytosol)

265. primary_alcohol:NADP+ oxidoreductase, EC 1.1.1.2, 1.1.1.71
   NADPH + H+ + RCHO => NADP + 1-Alcohol  (cytosol)

266. Orthophosphoric-monoester phosphohydrolase (alkaline optimum), EC 3.1.3.1, 3.1.3.2
   H2O + Phosphate monoester => Phosphate + Alcohol + H+  (cytosol)

267. Dethiobiotin:sulfur sulfurtransferase, EC 2.8.1.6
   2 S-Adenosyl-L-methionine + S + Dethiobiotin => 2 L-Methionine + BIOT + 2 5'-Deoxyadenosine  (cytosol)

268. L-Histidinal:NAD+ oxidoreductase, EC 1.1.1.23
   2 NADH + H+ + L-Histidine => H2O + 2 NAD + L-Histidinal  (cytosol)

269. triacylglycerol acylhydrolase, EC 3.1.1.3, 3.1.1.34, 3.1.1.79
   H2O + Triglyceride => Carboxylic acid + H+ + 1,2-Diacyl-sn-glycerol  (cytosol)

270. 1,2-Diacyl-sn-glycerol acylhydrolase, EC 3.1.1.3
   H2O + 1,2-Diacyl-sn-glycerol => Carboxylic acid + H+ + 2-Glyceride  (cytosol)

271. 1-Phosphatidyl-D-myo-inositol inositolphosphohydrolase, EC 4.6.1.13
   1-Phosphatidyl-myo-inositol <=> D-myo-Inositol 1,2-cyclic phosphate + 1,2-Diacyl-sn-glycerol  (cytosol)

272. acyl-[acyl-carrier-protein]:NAD+ oxidoreductase, EC 1.3.1.9
   NADH + H+ + trans-2,3-Dehydroacyl-[acyl-carrier protein] => NAD + Acyl-[acyl-carrier protein]  (cytosol)

273. Acyl-[acyl-carrier protein]:NADP+ oxidoreductase (A-specific), EC 1.3.1.10, 1.3.1.39
   NADPH + H+ + trans-2,3-Dehydroacyl-[acyl-carrier protein] => NADP + Acyl-[acyl-carrier protein]  (cytosol)

274. NADH:ubiquinone oxidoreductase, EC 1.6.5.3
   NADH + H+ + Q => NAD + QH2  (cytosol)

275. Protein-tyrosine-phosphate phosphohydrolase, EC 3.1.3.48
   H2O + Protein tyrosine phosphate => Phosphate + H+ + Protein tyrosine  (cytosol)

276. Hydorogen-peroxide:hydrogen-peroxide oxidoreductase, EC 1.11.1.6
   2 O2 + 2 3-Hydroxyanthranilate => 2 H2O2 + 2 H+ + Cinnavalininate  (cytosol)

277. rxn06285, EC 2.1.1.72
   S-Adenosyl-L-methionine + DNA adenine => S-Adenosyl-homocysteine + H+ + DNA 6-methylaminopurine  (cytosol)

278. tRNA-uridine uracilmutase, EC 5.4.99.12
   tRNA uridine => tRNA pseudouridine  (cytosol)

279. alpha-L-fucoside fucohydrolase, EC 3.2.1.51
   H2O + alpha-L-Fucoside => Alcohol + L-Fucose  (cytosol)

280. ADP-D-ribosyl-[dinitrogen reductase] ADPribosylhydrolase, EC 3.2.2.24
   H2O + ADP-D-ribosyl-[dinitrogen reductase] <=> ADP-D-ribose + [Dinitrogen reductase]  (cytosol)

281. rxn06394, EC 3.2.1.18
   H2O + GM3 => Neu5Ac + LacCer  (cytosol)

282. Hydrogen selenide:NADP+ oxidoreductase, EC 1.8.1.2
   3 NADP + 9 H+ + Selenite => 3 H2O + 3 NADPH + Selenide  (cytosol)

283. tRNA-guanine:queuine tRNA-ribosyltransferase, EC 2.4.2.29
   Base Q + tRNA guanine => H+ + Guanine + tRNA queuine  (cytosol)

284. Monoamide of a dicarboxylic acid amidohydrolase, EC 3.5.1.3
   H2O + Monoamide of a dicarboxylic acid => NH3 + Dicarboxylate  (cytosol)

285. Monocarboxylic acid amide amidohydrolase, EC 3.5.1.4
   H2O + Monocarboxylic acid amide => NH3 + Carboxylic acid  (cytosol)

286. NADH:protein-disulfide oxidoreductase, EC 1.8.1.8
   NAD + Protein dithiol => NADH + H+ + Protein disulfide  (cytosol)

287. NADPH:protein-disulfide oxidoreductase, EC 1.8.1.8
   NADP + Protein dithiol <=> NADPH + H+ + Protein disulfide  (cytosol)

288. UDPglucose:poly(glycerol-phosphate) alpha-D-glucosyltransferase, EC 2.4.1.52
   UDP-glucose + (Glycerophosphate)n <=> UDP + alpha-D-Glucosylpoly(glycerol phosphate)  (cytosol)

289. S-(2-Hydroxyacyl)glutathione hydrolase, EC 3.1.2.6
   H2O + S-(2-Hydroxyacyl)glutathione => GSH + 2-Hydroxy carboxylate  (cytosol)

290. Aminoacyl-tRNA aminoacylhydrolase, EC 3.1.1.29
   H2O + N-Substituted aminoacyl-tRNA => H+ + tRNA + N-Substituted amino acid  (cytosol)

291. 2'-Deoxyribonucleoside diphosphate:oxidized-thioredoxin, EC 1.17.4.1
   trdrd + Ribonucleoside diphosphate => H2O + 2'-Deoxyribonucleoside diphosphate + trdox  (cytosol)

292. 2'-Deoxyribonucleoside triphosphate:oxydized-thioredoxin, EC 1.17.4.2
   Ribonucleoside triphosphate + trdrd => H2O + 2'-Deoxyribonucleoside triphosphate + trdox  (cytosol)

293. Digalactosyl-diacylglycerol galactohydrolase, EC 3.2.1.22
   H2O + DGDG => Galactose + MGDG  (cytosol)

294. rxn06760, EC 3.2.1.18
   H2O + GD1a => Neu5Ac + GM1  (cytosol)

295. D-Galactosyl-N-acetyl-D-galactosaminyl-(N-acetylneuraminyl)-D-, EC 3.2.1.23
   H2O + GM1 => Galactose + GM2  (cytosol)

296. rxn06752, EC 3.2.1.18
   H2O + GM2 => Neu5Ac + GA2  (cytosol)

297. Cyanoglycoside glucohydrolase, EC 3.2.1.21
   H2O + Cyanoglycoside => D-Glucose + Cyanohydrin  (cytosol)

298. rxn06889, EC 1.1.1.1
   cis-3-Chloro-2-propene-1-ol => 2 H+ + cis-3-Chloroallyl aldehyde  (cytosol)

299. Formyl-L-methionyl peptide amidohydrolase, EC 3.5.1.88
   H2O + Formyl-L-methionyl peptide <=> Formate + H+ + Methionyl peptide  (cytosol)

300. rubredoxin:superoxide oxidoreductase, EC 1.15.1.2
   2 H+ + O2- + Reduced rubredoxin <=> H2O2 + Oxidized rubredoxin  (cytosol)

301. rxn07056, EC 3.5.1.1, 3.5.1.2, 3.5.1.3, 3.5.1.4, 3.5.1.5, 3.5.1.6, 3.5.1.12, 3.5.1.19, 3.5.1.20, 3.5.1.29, 3.5.1.30, 3.5.1.35, 3.5.1.38, 3.5.1.42, 3.5.1.43, 3.5.1.44
   H2O + Amide => NH3 + Carboxylic acid  (cytosol)

302. rxn07059, EC 3.5.3.5, 3.5.3.6, 3.5.3.9, 3.5.3.12, 3.5.3.13
   NH3 + Amide => H2O + H+ + Amidines  (cytosol)

303. myo-inositol-hexakisphosphate 5-phosphohydrolase, EC 3.1.3.62, 3.1.3.72
   H2O + Phytate => Phosphate + H+ + myo-Inositol 1,2,3,4,6-pentakisphosphate  (cytosol)

304. myo-inositol-hexakisphosphate 5-phosphohydrolase, EC 3.1.3.62
   H2O + Phytate => Phosphate + H+ + myo-Inositol pentakisphosphate  (cytosol)

305. rxn07846, EC 4.6.1.-
   2 GTP <=> 2 PPi + cdiGMP  (cytosol)

306. 3-oxoacyl-[acyl-carrier-protein] reductase (n-C12:1), EC 1.1.1.100
   NADPH + H+ + 3-oxo-cis-dodec-5-enoyl-[acyl-carrier protein] => NADP + (R)-3-hydroxy-cis-dodec-5-enoyl-[acyl-carrier protein]  (cytosol)

307. 3-oxoacyl-[acyl-carrier-protein] reductase (n-C14:1), EC 1.1.1.100
   NADPH + H+ + 3-oxo-cis-myristol-7-eoyl-[acyl-carrier protein] => NADP + (R)-3-hydroxy-cis-myristol-7-eoyl-[acyl-carrier protein]  (cytosol)

308. 3-oxoacyl-[acyl-carrier-protein] reductase (n-C16:1), EC 1.1.1.100
   NADPH + H+ + 3-oxo-cis-palm-9-eoyl-[acyl-carrier protein] => NADP + (R)-3-hydroxy-cis-palm-9-eoyl-[acyl-carrier protein]  (cytosol)

309. 3-oxoacyl-[acyl-carrier-protein] reductase (n-C18:0), EC 1.1.1.100
   NADPH + H+ + 3-Oxooctadecanoyl-[acyl-carrier protein] => NADP + R-3-Hydroxyoctadecanoyl-acyl-carrierprotein-  (cytosol)

310. 3-oxoacyl-[acyl-carrier-protein] reductase (n-C18:1), EC 1.1.1.100
   NADPH + H+ + 3-oxo-cis-vacc-11-enoyl-[acyl-carrier protein] => NADP + (R)-3-hydroxy-cis-vacc-11-enoyl-[acyl-carrier protein]  (cytosol)

311. 3-oxoacyl-[acyl-carrier-protein] reductase (n-C4:0), EC 1.1.1.100
   NADPH + H+ + Acetoacetyl-ACP => NADP + (R)-3-Hydroxyacyl-[acyl-carrier protein]  (cytosol)

312. N-acetyl-D-galactosamine 1-phosphatase (periplasm), EC 3.1.3.10
   H2O + N-Acetyl-D-galactosamine 1-phosphate => Phosphate + H+ + N-Acetyl-D-chondrosamine  (cytosol)

313. Biotin synthase, EC 2.8.1.6
   S-Adenosyl-L-methionine + S + Dethiobiotin => L-Methionine + H+ + BIOT + 5'-Deoxyadenosine  (cytosol)

314. diacylglycerol kinase (n-C12:0), EC 2.7.1.107
   ATP + 1,2-Diacyl-sn-glycerol didodecanoyl => ADP + 1,2-didodecanoyl-sn-glycerol 3-phosphate  (cytosol)

315. diacylglycerol kinase (n-C14:0), EC 2.7.1.107
   ATP + 1,2-Diacyl-sn-glycerol ditetradecanoyl => ADP + 1,2-ditetradecanoyl-sn-glycerol 3-phosphate  (cytosol)

316. diacylglycerol kinase (n-C14:1), EC 2.7.1.107
   ATP + 1,2-Diacyl-sn-glycerol ditetradec-7-enoyl => ADP + 1,2-ditetradec-7-enoyl-sn-glycerol 3-phosphate  (cytosol)

317. diacylglycerol kinase (n-C16:0), EC 2.7.1.107
   ATP + 1,2-Diacyl-sn-glycerol dihexadecanoyl => ADP + 1,2-dihexadecanoyl-sn-glycerol 3-phosphate  (cytosol)

318. diacylglycerol kinase (n-C16:1), EC 2.7.1.107
   ATP + 1,2-Diacyl-sn-glycerol dihexadec-9-enoyl => ADP + 1,2-dihexadec-9-enoyl-sn-glycerol 3-phosphate  (cytosol)

319. diacylglycerol kinase (n-C18:0), EC 2.7.1.107
   ATP + 1,2-Diacyl-sn-glycerol dioctadecanoyl => ADP + 1,2-dioctadecanoyl-sn-glycerol 3-phosphate  (cytosol)

320. diacylglycerol kinase (n-C18:1), EC 2.7.1.107
   ATP + 1,2-Diacyl-sn-glycerol dioctadec-11-enoyl => ADP + 1,2-dioctadec-11-enoyl-sn-glycerol 3-phosphate  (cytosol)

321. enoyl-[acyl-carrier-protein] reductase (NADH) (n-C12:1), EC 1.3.1.9
   NADH + H+ + trans-3-cis-5-dodecenoyl-[acyl-carrier protein] => NAD + cis-dodec-5-enoyl-[acyl-carrier protein]  (cytosol)

322. enoyl-[acyl-carrier-protein] reductase (NADPH) (n-C12:1), EC 1.3.1.10
   NADPH + H+ + trans-3-cis-5-dodecenoyl-[acyl-carrier protein] => NADP + cis-dodec-5-enoyl-[acyl-carrier protein]  (cytosol)

323. enoyl-[acyl-carrier-protein] reductase (NADH) (n-C14:1), EC 1.3.1.9
   NADH + H+ + trans-3-cis-7-myristoleoyl-[acyl-carrier protein] => NAD + Tetradecenoyl-ACP  (cytosol)

324. fatty-acyl-ACP hydrolase, EC 3.1.2.14
   H2O + Tetradecenoyl-ACP => H+ + ACP + tetradecenoate  (cytosol)

325. fatty-acid-CoA ligase (tetradecenoate transport via vectoral Co-A coupling), EC 6.2.1.3
   ATP + CoA + H+ + tetradecenoate => PPi + AMP + Tetradecenoyl-CoA  (cytosol)

326. enoyl-[acyl-carrier-protein] reductase (NADPH) (n-C14:1), EC 1.3.1.10
   NADPH + H+ + trans-3-cis-7-myristoleoyl-[acyl-carrier protein] => NADP + Tetradecenoyl-ACP  (cytosol)

327. enoyl-[acyl-carrier-protein] reductase (NADH) (n-C16:1), EC 1.3.1.9
   NADH + H+ + trans-3-cis-9-palmitoleoyl-[acyl-carrier protein] => NAD + Hexadecenoyl-ACP  (cytosol)

328. fatty-acyl-ACP hydrolase, EC 3.1.2.14
   H2O + Hexadecenoyl-ACP => H+ + ACP + hexadecenoate  (cytosol)

329. fatty-acid-CoA ligase (hexadecenoate transport via vectoral Co-A coupling), EC 6.2.1.3
   ATP + CoA + H+ + hexadecenoate => PPi + AMP + Hexadecenoyl-CoA  (cytosol)

330. enoyl-[acyl-carrier-protein] reductase (NADPH) (n-C16:1), EC 1.3.1.10
   NADPH + H+ + trans-3-cis-9-palmitoleoyl-[acyl-carrier protein] => NADP + Hexadecenoyl-ACP  (cytosol)

331. enoyl-[acyl-carrier-protein] reductase (NADH) (n-C18:0), EC 1.3.1.9
   NADH + H+ + trans-octadec-2-enoyl-[acyl-carrier protein] => NAD + Octadecanoyl-ACP  (cytosol)

332. enoyl-[acyl-carrier-protein] reductase (NADPH) (n-C18:0), EC 1.3.1.10
   NADPH + H+ + trans-octadec-2-enoyl-[acyl-carrier protein] => NADP + Octadecanoyl-ACP  (cytosol)

333. enoyl-[acyl-carrier-protein] reductase (NADH) (n-C18:1), EC 1.3.1.9
   NADH + H+ + trans-3-cis-11-vacceoyl-[acyl-carrier protein] => NAD + Octadecenoyl-ACP  (cytosol)

334. fatty-acyl-ACP hydrolase, EC 3.1.2.14
   H2O + Octadecenoyl-ACP => H+ + ACP + octadecenoate  (cytosol)

335. fatty-acid-CoA ligase (octadecenoate transport via vectoral Co-A coupling), EC 6.2.1.3
   ATP + CoA + H+ + octadecenoate => PPi + AMP + Octadecenoyl-CoA  (cytosol)

336. enoyl-[acyl-carrier-protein] reductase (NADPH) (n-C18:1), EC 1.3.1.10
   NADPH + H+ + trans-3-cis-11-vacceoyl-[acyl-carrier protein] => NADP + Octadecenoyl-ACP  (cytosol)

337. fatty-acid-CoA ligase (decanoate transport via vectoral Co-A coupling), EC 6.2.1.3
   ATP + CoA + H+ + Decanoate => PPi + AMP + Decanoyl-CoA  (cytosol)

338. fatty-acid-CoA ligase (dodecanoate transport via vectoral Co-A coupling), EC 6.2.1.3
   ATP + CoA + H+ + ddca => PPi + AMP + Lauroyl-CoA  (cytosol)

339. fatty-acid-CoA ligase (octadecanoate transport via vectoral Co-A coupling), EC 6.2.1.3
   ATP + CoA + H+ + ocdca => PPi + AMP + strcoa  (cytosol)

340. fatty-acid-CoA ligase (hexanoate transport via vectoral Co-A coupling), EC 6.2.1.3
   ATP + CoA + H+ + Hexanoate => PPi + AMP + Hexanoyl-CoA  (cytosol)

341. fatty-acid-CoA ligase (octanoate transport via vectoral Co-A coupling), EC 6.2.1.3
   ATP + CoA + H+ + octanoate => PPi + AMP + Octanoyl-CoA  (cytosol)

342. D-galactose 1-phosphatase, EC 3.1.3.10
   H2O + D-Galactose 1-phosphate => Phosphate + H+ + Galactose  (cytosol)

343. Glycerophosphodiester phosphodiesterase (Glycerophosphoserine), EC 3.1.4.46
   H2O + Glycerophosphoserine => L-Serine + Glycerol-3-phosphate  (cytosol)

344. Phosphatidylserine syntase (Ecoli), EC 2.7.8.8
   L-Serine + CDP-diacylglycerol => CMP + phosphatidylserine (Ecoli)  (cytosol)

345. Phosphatidylserine decarboxylase (Ecoli), EC 4.1.1.65
   H+ + phosphatidylserine (Ecoli) => CO2 + Phosphatidylethanolamine (Ecoli)  (cytosol)

346. Glycerophosphodiester phosphodiesterase (Glycerophosphoglycerol), EC 3.1.4.46
   H2O + Glycerophosphoglycerol => Glycerol-3-phosphate + Glycerol  (cytosol)

347. murein L,D-carboxypeptidase (murein5px4p) (periplasm), EC 3.4.17.13
   H2O + two disacharide linked murein units, pentapeptide crosslinked tetrapeptide (A2pm->D-ala) (middle of chain) <=> Ala-Ala + two disacharide linked murein units, tripeptide crosslinked tetrapeptide (A2pm->D-ala) (middle of chain)  (cytosol)

348. murein L,D-carboxypeptidase (murein5p5p) (periplasm), EC 3.4.17.13
   H2O + two linked disacharide pentapeptide murein units (uncrosslinked, middle of chain) <=> Ala-Ala + two linked disacharide pentapeptide and tripeptide murein units (uncrosslinked, middle of chain)  (cytosol)

349. murein L,D-carboxypeptidase (murein5px3p) (periplasm), EC 3.4.17.13
   H2O + two disacharide linked murein units, pentapeptide corsslinked tripeptide (A2pm->A2pm) (middle of chain) <=> Ala-Ala + two disacharide linked murein units, tripeptide crosslinked tripeptide (A2pm->A2pm) (middle of chain)  (cytosol)

350. 5'-nucleotidase (dIMP), EC 3.1.3.5
   H2O + dIMP => Phosphate + H+ + Deoxyinosine  (cytosol)

351. Nucleoside triphosphate tripolyhydrolase, EC 3.1.5.1
   H2O + GTP => H+ + Guanosine + Triphosphate  (cytosol)

352. polyphosphate kinase, EC 2.7.4.1
   ATP + Phosphate + H+ <=> ADP + PPi  (cytosol)

353. 1,4-alpha-glucan branching enzyme, EC 2.4.1.18
   Amylose <=> Glycogen  (cytosol)

354. cpd00155 phosphorylase, EC 2.4.1.1
   Phosphate + H+ + Glycogen <=> Glucose-1-phosphate + glycogen(n-1)  (cytosol)

355. glycogen phosphorylase, EC 2.4.1.1
   Phosphate + H+ + branching glycogen <=> Glucose-1-phosphate + glycogen(n-1)branch  (cytosol)

356. glycogen synthase (ADPGlc), EC 2.4.1.21
   ADPglucose + glycogen(n-1) <=> ADP + Glycogen  (cytosol)

357. 1,4-alpha-glucan branching enzyme (glycogen -> bglycogen), EC 2.4.1.18
   Glycogen <=> branching glycogen  (cytosol)

358. glycogen synthase (UDPGlc), EC 2.4.1.11
   UDP-glucose + glycogen(n-1) <=> UDP + Glycogen  (cytosol)

359. fatty-acid--CoA ligase (n-C26:0), peroxisomal, EC 6.2.1.3
   ATP + CoA + H+ + hexacosanoate => PPi + AMP + Hexacosanoyl-CoA  (cytosol)

360. fatty-acid--CoA ligase (n-C24:0), peroxisomal, EC 6.2.1.3
   ATP + CoA + H+ + tetracosanoate => PPi + AMP + Lignoceroyl-CoA  (cytosol)

361. fatty-acyl-ACP hydrolase, EC 3.1.2.14
   H2O + Octadecynoyl-ACP => H+ + ACP + octadecynoate  (cytosol)

362. fatty-acid--CoA ligase (octadecynoate), EC 6.2.1.3
   ATP + CoA + H+ + octadecynoate => PPi + AMP + Octadecynoyl-CoA  (cytosol)

363. NADH dehydrogenase, mitochondrial, EC 1.6.99.3
   NADH + H+ + Ubiquinone-6 => NAD + Ubiquinol-6  (cytosol)

364. biotin synthase, EC 2.8.1.6
   S + Dethiobiotin => 2 H+ + BIOT  (cytosol)

365. 4-amino-5-hydroxymethyl-2-methylpyrimidine synthetase
   AIR => Phosphate + Glycolaldehyde + Toxopyrimidine  (cytosol)

366. dihydroxy-acid dehydratase (2,3-dihydroxy-3-methylpentanoate), EC 4.2.1.9
   2,3-Dihydroxy-3-methylvalerate => H2O + (R)-2-Oxo-3-methylpentanoate  (cytosol)

367. alpha-amylase, EC 3.2.1.1
   Starch <=> Dextrin  (cytosol)

368. alpha-N-arabinofuranosidase, EC 3.2.1.55
   2 H2O + Arabinan <=> 3 L-Arabinose  (cytosol)

369. 3-phytase, EC 3.1.3.8
   H2O + Phytate => Phosphate + H+ + Inositol 1,3,4,5,6-pentakisphosphate  (cytosol)

370. xylan 1,4-beta-xylosidase, EC 3.2.1.37
   H2O + 1,4-beta-D-Xylan <=> Xylose  (cytosol)

371. fatty-acid--CoA ligase (Iso-C16:1), EC 6.2.1.3
   ATP + CoA + Fatty acid (Iso-C16:1) => PPi + AMP + Iso-C16:1 CoA  (cytosol)

372. fatty-acid--CoA ligase (anteiso-C17:1), EC 6.2.1.3
   ATP + CoA + Fatty acid (Anteiso-C17:1) => PPi + AMP + Anteiso-C17:1 CoA  (cytosol)

373. fatty-acid--CoA ligase (Iso-C17:1), EC 6.2.1.3
   ATP + CoA + Fatty acid (Iso-C17:1) => PPi + AMP + Iso-C17:1 CoA  (cytosol)

374. dCMP deaminase (CMP), EC 3.5.4.12
   H2O + CMP + H+ => NH3 + UMP  (cytosol)

375. NAD kinase (GTP), EC 2.7.1.23
   NAD + GTP => NADP + GDP  (cytosol)

376. NAD kinase (dGTP), EC 2.7.1.23
   NAD + dGTP => NADP + dGDP  (cytosol)

377. NAD kinase (dTTP), EC 2.7.1.23
   NAD + TTP => NADP + dTDP  (cytosol)

378. cob(I)alamin adenosyltransferase, EC 2.5.1.17
   H2O + ATP + Cbl <=> Phosphate + PPi + Calomide  (cytosol)

379. Phosphatidylglycerol phosphate phosphatase (Ecoli), EC 3.1.3.27
   H2O + Phosphatidylglycerophosphate => Phosphate + H+ + Phospatidylglycerol (Ecoli)  (cytosol)

380. CDP-glycerol:poly(glycerophosphate) glycerophosphotransferase, EC 2.7.8.12
   45 CDPglycerol + N-Acetyl-beta-D-mannosaminyl-1,4-N-acetyl-D- glucosaminyldiphosphoundecaprenol => 45 CMP + Prenol-45n teichoic acid  (cytosol)

381. Poly(glycerol-phosphate) alpha-glucosyltransferase, EC 2.4.1.52
   45 UDP-glucose + Prenol-45n teichoic acid => 45 UDP + Prenol-45n teichoic acid-glucose substituted  (cytosol)

382. isoheptadecanoyl-phosphatidylserine decarboxylase, EC 4.1.1.65
   CO2 + Diisoheptadecanoylphosphatidylethanolamine => 2 H+ + Diisoheptadecanoylphosphatidylserine  (cytosol)

383. anteisoheptadecanoyl-phosphatidylserine decarboxylase, EC 4.1.1.65
   CO2 + Dianteisoheptadecanoylphosphatidylethanolamine => 2 H+ + Dianteisoheptadecanoylphosphatidylserine  (cytosol)

384. isotetradecanoyl-phosphatidylserine decarboxylase, EC 4.1.1.65
   CO2 + Diisotetradecanoylphosphatidylethanolamine => 2 H+ + Diisotetradecanoylphosphatidylserine  (cytosol)

385. isopentadecanoyl-phosphatidylserine decarboxylase, EC 4.1.1.65
   CO2 + Diisopentadecanoylphosphatidylethanolamine => 2 H+ + Diisopentadecanoylphosphatidylserine  (cytosol)

386. anteisopentadecanoyl-phosphatidylserine decarboxylase, EC 4.1.1.65
   CO2 + Dianteisopentadecanoylphosphatidylethanolamine => 2 H+ + Dianteisopentadecanoylphosphatidylserine  (cytosol)

387. isohexadecanoyl-phosphatidylserine decarboxylase, EC 4.1.1.65
   CO2 + Diisohexadecanoylphosphatidylethanolamine => 2 H+ + Diisohexadecanoylphosphatidylserine  (cytosol)

388. isoheptadecanoyl-Diacylglycerol kinase, EC 2.7.1.107
   ATP + 1,2-Diisoheptadecanoyl-sn-glycerol => ADP + 1,2-diisoheptadecanoyl-sn-glycerol 3-phosphate  (cytosol)

389. anteisoheptadecanoyl-Diacylglycerol kinase, EC 2.7.1.107
   ATP + 1,2-Dianteisoheptadecanoyl-sn-glycerol => ADP + 1,2-dianteisoheptadecanoyl-sn-glycerol 3-phosphate  (cytosol)

390. isotetradecanoyl-Diacylglycerol kinase, EC 2.7.1.107
   ATP + 1,2-Diisotetradecanoyl-sn-glycerol => ADP + 1,2-diisotetradecanoyl-sn-glycerol 3-phosphate  (cytosol)

391. isopentadecanoyl-Diacylglycerol kinase, EC 2.7.1.107
   ATP + 1,2-Diisopentadecanoyl-sn-glycerol => ADP + 1,2-diisopentadecanoyl-sn-glycerol 3-phosphate  (cytosol)

392. anteisopentadecanoyl-Diacylglycerol kinase, EC 2.7.1.107
   ATP + 1,2-Dianteisopentadecanoyl-sn-glycerol => ADP + 1,2-dianteisopentadecanoyl-sn-glycerol 3-phosphate  (cytosol)

393. isohexadecanoyl-Diacylglycerol kinase, EC 2.7.1.107
   ATP + 1,2-Diisohexadecanoyl-sn-glycerol => ADP + 1,2-diisohexadecanoyl-sn-glycerol 3-phosphate  (cytosol)

394. palmitoyl-lipoteichoic acid synthesis (n=24), linked, unsubstituted, EC 2.7.8.12
   24 CDPglycerol + Diglucosyl-1,2 dipalmitoylglycerol => 24 CMP + Palmitoyllipoteichoic acid (n=24), linked, unsubstituted  (cytosol)

395. palmitoyl-lipoteichoic acid synthesis (n=24), linked, glucose substituted, EC 2.4.1.52
   24 UDP-glucose + Palmitoyllipoteichoic acid (n=24), linked, unsubstituted => 24 UDP + Palmitoyllipoteichoic acid (n=24), linked, glucose substituted  (cytosol)

396. myristoyl-lipoteichoic acid synthesis (n=24), linked, unsubstituted, EC 2.7.8.12
   24 CDPglycerol + Diglucosyl-1,2 dimyristoylglycerol => 24 CMP + Myristoyllipoteichoic acid (n=24), linked, unsubstituted  (cytosol)

397. myristoyl-lipoteichoic acid synthesis (n=24), linked, glucose substituted, EC 2.4.1.52
   24 UDP-glucose + Myristoyllipoteichoic acid (n=24), linked, unsubstituted => 24 UDP + Myristoyllipoteichoic acid (n=24), linked, glucose substituted  (cytosol)

398. stearoyl-lipoteichoic acid synthesis (n=24), linked, unsubstituted, EC 2.7.8.12
   24 CDPglycerol + Diglucosyl-1,2 distearoylglycerol => 24 CMP + Stearoyllipoteichoic acid (n=24), linked, unsubstituted  (cytosol)

399. stearoyl-lipoteichoic acid synthesis (n=24), linked, glucose substituted, EC 2.4.1.52
   24 UDP-glucose + Stearoyllipoteichoic acid (n=24), linked, unsubstituted => 24 UDP + Stearoyllipoteichoic acid (n=24), linked, glucose substituted  (cytosol)

400. isoheptadecanoyl-lipoteichoic acid synthesis (n=24), linked, unsubstituted, EC 2.7.8.12
   24 CDPglycerol + Diglucosyl-1,2 diisoheptadecanoylglycerol => 24 CMP + Isoheptadecanoyllipoteichoic acid (n=24), linked, unsubstituted  (cytosol)

401. isoheptadecanoyl-lipoteichoic acid synthesis (n=24), linked, glucose substituted, EC 2.4.1.52
   24 UDP-glucose + Isoheptadecanoyllipoteichoic acid (n=24), linked, unsubstituted => 24 UDP + Isoheptadecanoyllipoteichoic acid (n=24), linked, glucose substituted  (cytosol)

402. anteisoheptadecanoyl-lipoteichoic acid synthesis (n=24), linked, unsubstituted, EC 2.7.8.12
   24 CDPglycerol + Diglucosyl-1,2 dianteisoheptadecanoylglycerol => 24 CMP + Anteisoheptadecanoyllipoteichoic acid (n=24), linked, unsubstituted  (cytosol)

403. anteisoheptadecanoyl-lipoteichoic acid synthesis (n=24), linked, glucose substituted, EC 2.4.1.52
   24 UDP-glucose + Anteisoheptadecanoyllipoteichoic acid (n=24), linked, unsubstituted => 24 UDP + Anteisoheptadecanoyllipoteichoic acid (n=24), linked, glucose substituted  (cytosol)

404. isotetradecanoyl-lipoteichoic acid synthesis (n=24), linked, unsubstituted, EC 2.7.8.12
   24 CDPglycerol + Diglucosyl-1,2 diisotetradecanoylglycerol => 24 CMP + Isotetradecanoyllipoteichoic acid (n=24), linked, unsubstituted  (cytosol)

405. isotetradecanoyl-lipoteichoic acid synthesis (n=24), linked, glucose substituted, EC 2.4.1.52
   24 UDP-glucose + Isotetradecanoyllipoteichoic acid (n=24), linked, unsubstituted => 24 UDP + Isotetradecanoyllipoteichoic acid (n=24), linked, glucose substituted  (cytosol)

406. isopentadecanoyl-lipoteichoic acid synthesis (n=24), linked, unsubstituted, EC 2.7.8.12
   24 CDPglycerol + Diglucosyl-1,2 diisopentadecanoylglycerol => 24 CMP + Isopentadecanoyllipoteichoic acid (n=24), linked, unsubstituted  (cytosol)

407. isopentadecanoyl-lipoteichoic acid synthesis (n=24), linked, glucose substituted, EC 2.4.1.52
   24 UDP-glucose + Isopentadecanoyllipoteichoic acid (n=24), linked, unsubstituted => 24 UDP + Isopentadecanoyllipoteichoic acid (n=24), linked, glucose substituted  (cytosol)

408. anteisopentadecanoyl-lipoteichoic acid synthesis (n=24), linked, unsubstituted, EC 2.7.8.12
   24 CDPglycerol + Diglucosyl-1,2 dianteisopentadecanoylglycerol => 24 CMP + Anteisopentadecanoyllipoteichoic acid (n=24), linked, unsubstituted  (cytosol)

409. anteisopentadecanoyl-lipoteichoic acid synthesis (n=24), linked, glucose substituted, EC 2.4.1.52
   24 UDP-glucose + Anteisopentadecanoyllipoteichoic acid (n=24), linked, unsubstituted => 24 UDP + Anteisopentadecanoyllipoteichoic acid (n=24), linked, glucose substituted  (cytosol)

410. isohexadecanoyl-lipoteichoic acid synthesis (n=24), linked, unsubstituted, EC 2.7.8.12
   24 CDPglycerol + Diglucosyl-1,2 diisohexadecanoylglycerol => 24 CMP + Isohexadecanoyllipoteichoic acid (n=24), linked, unsubstituted  (cytosol)

411. isohexadecanoyl-lipoteichoic acid synthesis (n=24), linked, glucose substituted, EC 2.4.1.52
   24 UDP-glucose + Isohexadecanoyllipoteichoic acid (n=24), linked, unsubstituted => 24 UDP + Isohexadecanoyllipoteichoic acid (n=24), linked, glucose substituted  (cytosol)

412. fatty-acid--CoA ligase (Iso-C14:0), EC 6.2.1.3
   ATP + CoA + H+ + fa1 => PPi + AMP + Iso-C14:0 CoA  (cytosol)

413. fatty-acid--CoA ligase (anteiso-C15:0), EC 6.2.1.3
   ATP + CoA + H+ + fa4 => PPi + AMP + Anteiso-C15:0 CoA  (cytosol)

414. fatty-acid--CoA ligase (Iso-C15:0), EC 6.2.1.3
   ATP + CoA + H+ + fa3 => PPi + AMP + Iso-C15:0 CoA  (cytosol)

415. fatty-acid--CoA ligase (Iso-C16:0), EC 6.2.1.3
   ATP + CoA + H+ + fa6 => PPi + AMP + Iso-C16:0 CoA  (cytosol)

416. fatty-acid--CoA ligase (anteiso-C17:0), EC 6.2.1.3
   ATP + CoA + H+ + fa12 => PPi + AMP + Anteiso-C17:0 CoA  (cytosol)

417. fatty-acid--CoA ligase (Iso-C17:0), EC 6.2.1.3
   ATP + CoA + H+ + fa11 => PPi + AMP + Iso-C17:0 CoA  (cytosol)

418. S-Adenosyl-L-methionine:tRNA (guanine-N1-)-methyltransferase, EC 2.1.1.31
   S-Adenosyl-L-methionine + tRNA guanine => S-Adenosyl-homocysteine + H+ + tRNA containing N1-methylguanine  (cytosol)

419. S-Adenosyl-L-methionine:tRNA (guanine-N7-)-methyltransferase, EC 2.1.1.33
   S-Adenosyl-L-methionine + tRNA guanine => S-Adenosyl-homocysteine + tRNA containing N7-methylguanine  (cytosol)

420. S-Adenosyl-L-methionine:tRNA (guanosine-2'-O-)-methyltransferase, EC 2.1.1.34
   S-Adenosyl-L-methionine + tRNA guanine => S-Adenosyl-homocysteine + H+ + tRNA containing 2'-O-methylguanosine  (cytosol)

421. rxn11599, EC 3.5.2.6
   H2O + Penicillin G => H+ + Benzylpenicilloic acid  (cytosol)

422. 4-(phosphonooxy)threonine:NAD oxidoreductase, EC 1.1.1.262
   NAD + 4-(Phosphonooxy)-threonine <=> NADH + CO2 + 3-Amino-2-oxopropyl phosphate  (cytosol)

423. ferrochelatase
   Fe2+ + Protoporphyrin <=> Heme + 2 H+  (cytosol)

424. (3R)-3-Hydroxyacyl-CoA:NADP+ oxidoreductase, EC 1.1.1.36
   NADPH + H+ + 3-Oxodecanoyl-CoA <=> NADP + (R)-Hydroxydecanoyl-CoA  (cytosol)

425. (R)-Hydroxyacyl-CoA:NADP oxidoreductase, EC 1.1.1.36
   NADPH + H+ + 3-Oxododecanoyl-CoA <=> NADP + (R)-3-Hydroxydodecanoyl-CoA  (cytosol)

426. (3R)-3-Hydroxyacyl-CoA:NADP+ oxidoreductase, EC 1.1.1.36
   NADPH + H+ + 3-Oxotetradecanoyl-CoA <=> NADP + (R)-3-hydroxytetradecanoyl-coa  (cytosol)

427. (3R)-3-Hydroxyacyl-CoA:NADP+ oxidoreductase, EC 1.1.1.36
   NADPH + H+ + 3-Oxohexanoyl-CoA <=> NADP + (R)-Hydroxyhexanoyl-CoA  (cytosol)

428. (3R)-3-Hydroxyacyl-CoA:NADP+ oxidoreductase, EC 1.1.1.36
   NADPH + H+ + 3-Oxooctanoyl-CoA <=> NADP + (R)-Hydroxyoctanoyl-CoA  (cytosol)

429. adenine phosphoribosyltransferase, EC 2.4.2.7
   PPi + AICAR <=> PRPP + C04051  (cytosol)

430. 3-Hydroxybutyryl-CoA-hydratase
   H2O + Crotonyl-CoA <=> 3-Hydroxybutyryl-CoA  (cytosol)

431. 3-Hydroxybutyryl-CoA-reductase
   NAD + 3-Hydroxybutyryl-CoA <=> NADH + H+ + Acetoacetyl-CoA  (cytosol)

432. NADH dehydrogenase (methylmenaquinone7 & no proton), EC 1.6.99.3
   NADH + H+ + methylmenaquinone 7 => NAD + methymenaquinol 7  (cytosol)

433. proline oxidase, EC 1.5.1.2
   L-Proline + Ubiquinone-8 => H+ + 1-Pyrroline-5-carboxylate + Ubiquinol-8  (cytosol)

434. Spermidine dehydrogenase
   4-Aminobutanal + 1,3-Propanediamine + FADH2 => H2O + FAD + Spermidine  (cytosol)

435. Peptidoglycan subunit synthesis
   2 Undecaprenyl-diphospho-N-acetylmuramoyl--N-acetylglucosamine-L-ala-D-glu-meso-2-6-diaminopimeloyl-D-ala-D-ala => 2 H+ + 2 Bactoprenyl diphosphate + two linked disacharide pentapeptide murein units (uncrosslinked, middle of chain)  (cytosol)

436. ATP:N-acetyl-D-hexosamine 1-phosphotransferase, EC 2.7.1.162
   ATP + N-Acetyl-D-hexosamine <=> ADP + N-Acetyl-alpha-D-hexosamine 1-phosphate  (cytosol)

437. [enzyme]-S-sulfanylcysteine:tRNA-uridine sulfurtransferase(ATP-hydrolysing), EC 2.8.1.4
   ATP + tRNA uridine + C15812 <=> PPi + AMP + C15811 + tRNA containing s2U  (cytosol)

438. N-acyl-L-homoserine-lactone lactonohydrolase, EC 3.1.1.81
   H2O + N-Acyl-L-homoserine lactone <=> N-Acyl-L-homoserine  (cytosol)

439. N-acetyl-D-glucosamine 1-phosphatase (periplasm), EC 3.1.3.10
   H2O + N-Acetyl-D-glucosamine1-phosphate => Phosphate + H+ + N-Acetyl-D-glucosamine  (cytosol)

440. ATP:N-acetyl-D-glucosamine 1-phosphotransferase, EC 2.7.1.162
   ATP + N-Acetyl-D-glucosamine <=> ADP + N-Acetyl-D-glucosamine1-phosphate  (cytosol)